Pathway: Glycerophospholipid metabolism - Pseudoalteromonas maricaloris SCSIO 43202
KEGG pathway pfli00564
Organism: Pseudoalteromonas maricaloris SCSIO 43202 (Prokaryotes > Bacteria > other Gammaproteobacteria > Pseudoalteromonas)
Projected from a reference pathway through KEGG orthologs, so not all of it need apply to this organism.
Class: Metabolism > Lipid metabolism

Phosphatidylethanolamine (PE) biosynthesis, PA => PS => PE (module M00093, complete in this genome):
1. Phosphatidate => CDP-diacylglycerol. CTP + Phosphatidate <=> Diphosphate + CDP-diacylglycerol (R01799, EC 2.7.7.41). Catalysed by phosphatidate cytidylyltransferase: CTT31_06590, CTT31_11650.
2. CDP-diacylglycerol => Phosphatidylserine. CDP-diacylglycerol + L-Serine <=> CMP + Phosphatidylserine (R01800, EC 2.7.8.8). Catalysed by CDP-diacylglycerol---serine O-phosphatidyltransferase: pssA (CTT31_09730).
3. Phosphatidylserine => Phosphatidylethanolamine. Phosphatidylserine <=> Phosphatidylethanolamine + CO2 (R02055, EC 4.1.1.65). Catalysed by phosphatidylserine decarboxylase: psd (CTT31_01980).

Further reactions:
1,2-Diacyl-sn-glycerol => Phosphatidate. ATP + 1,2-Diacyl-sn-glycerol <=> ADP + Phosphatidate (R02240, EC 2.7.1.107). Catalysed by diacylglycerol kinase (ATP): CTT31_10520, CTT31_14635.
Phosphatidylcholine => 1-Acyl-sn-glycero-3-phosphocholine. Phosphatidylcholine + H2O <=> 1-Acyl-sn-glycero-3-phosphocholine + Fatty acid (R01315, EC 3.1.1.4). Catalysed by phospholipase A1/A2: CTT31_01270.
Phosphatidylcholine => 2-Acyl-sn-glycero-3-phosphocholine. Phosphatidylcholine + H2O <=> 2-Acyl-sn-glycero-3-phosphocholine + Fatty acid (R01316, EC 3.1.1.32). Catalysed by phospholipase A1/A2: CTT31_01270.
sn-Glycero-3-phosphocholine => sn-Glycerol 3-phosphate + Choline. sn-Glycero-3-phosphocholine + H2O <=> Choline + sn-Glycerol 3-phosphate (R01030, EC 3.1.4.46). Catalysed by glycerophosphoryl diester phosphodiesterase: CTT31_02305, CTT31_14185, CTT31_18790, CTT31_17210.
sn-Glycerol 3-phosphate <=> Glycerone phosphate. sn-Glycerol 3-phosphate + NAD+ <=> Glycerone phosphate + NADH + H+ (R00842, EC 1.1.1.94). Catalysed by glycerol-3-phosphate dehydrogenase (NAD(P)+): CTT31_15010.
1-Acyl-sn-glycerol 3-phosphate => Phosphatidate. Phosphatidate + CoA <=> 1-Acyl-sn-glycerol 3-phosphate + Acyl-CoA (R02241, EC 2.3.1.51). Catalysed by 1-acyl-sn-glycerol-3-phosphate acyltransferase: CTT31_15485.
sn-Glycerol 3-phosphate <=> Glycerone phosphate. sn-Glycerol 3-phosphate + NADP+ <=> Glycerone phosphate + NADPH + H+ (R00844, EC 1.1.1.94). Catalysed by glycerol-3-phosphate dehydrogenase (NAD(P)+): CTT31_15010.
sn-Glycerol 3-phosphate => 1-Acyl-sn-glycerol 3-phosphate. sn-Glycerol 3-phosphate + Acyl-CoA <=> 1-Acyl-sn-glycerol 3-phosphate + CoA (R00851, EC 2.3.1.15). Catalysed by glycerol-3-phosphate O-acyltransferase: CTT31_01115.
sn-Glycerol 3-phosphate => CDP-glycerol. CTP + sn-Glycerol 3-phosphate <=> Diphosphate + CDP-glycerol (R00856, EC 2.7.7.39). Catalysed by glycerol-3-phosphate cytidylyltransferase: CTT31_13405, CTT31_15940.
sn-Glycerol 3-phosphate => 1-Acyl-sn-glycerol 3-phosphate. Acyl phosphate + sn-Glycerol 3-phosphate <=> 1-Acyl-sn-glycerol 3-phosphate + Orthophosphate (R12241, EC 2.3.1.275). Catalysed by acyl phosphate:glycerol-3-phosphate acyltransferase: CTT31_14665.
Phosphatidylserine => 2-Acyl-sn-glycero-3-phosphoserine. Phosphatidylserine + H2O <=> 2-Acyl-sn-glycero-3-phosphoserine + Fatty acid (R04034, EC 3.1.1.32). Catalysed by phospholipase A1/A2: CTT31_01270.
Phosphatidylethanolamine => 1-Acyl-sn-glycero-3-phosphoethanolamine. Phosphatidylethanolamine + H2O <=> 1-Acyl-sn-glycero-3-phosphoethanolamine + Fatty acid (R02053, EC 3.1.1.4). Catalysed by phospholipase A1/A2: CTT31_01270.
sn-Glycero-3-phosphoethanolamine => Ethanolamine + sn-Glycerol 3-phosphate. sn-Glycero-3-phosphoethanolamine + H2O <=> Ethanolamine + sn-Glycerol 3-phosphate (R01470, EC 3.1.4.46). Catalysed by glycerophosphoryl diester phosphodiesterase: CTT31_02305, CTT31_14185, CTT31_18790, CTT31_17210.
Phosphatidylethanolamine => 2-Acyl-sn-glycero-3-phosphoethanolamine. Phosphatidylethanolamine + H2O <=> 2-Acyl-sn-glycero-3-phosphoethanolamine + Fatty acid (R02054, EC 3.1.1.32). Catalysed by phospholipase A1/A2: CTT31_01270.
CDP-diacylglycerol => Phosphatidylglycerophosphate. CDP-diacylglycerol + sn-Glycerol 3-phosphate <=> CMP + Phosphatidylglycerophosphate (R01801, EC 2.7.8.5). Catalysed by CDP-diacylglycerol---glycerol-3-phosphate 3-phosphatidyltransferase: pgsA (CTT31_06960).
Phosphatidylglycerophosphate => Phosphatidylglycerol. Phosphatidylglycerophosphate + H2O <=> Phosphatidylglycerol + Orthophosphate (R02029, EC 3.1.3.27). Catalysed by phosphatidylglycerophosphatase A: CTT31_13635.

Other genes on the map:
CTT31_14155: lysophospholipase [K01048; EC 3.1.1.5]

Modules complete in this genome:
Phosphatidylethanolamine (PE) biosynthesis, PA => PS => PE (M00093)
